One subsystem of iCN718 strain model 1401639.4, a genome-scale metabolic model of Acinetobacter baumannii strain 1401639.4: 17 reactions and 30 genes.

1. Aldose 1-epimerase (glucose)
   D-Glucose (glc__bD_c) ⇌ D-Glucose (glc__D_c)  (cytosol)
   Genes: ABAYE2829

2. Phosphoglucomutase, EC 5.4.2.2, 5.4.2.5, 5.4.2.8
   D-Glucose 1-phosphate ⇌ D-Glucose 6-phosphate  (cytosol)
   Genes: ABAYE2928 or ABAYE3800

3. Glucose 6 phosphate isomerase, EC 5.1.3.15, 5.3.1.9
   D-Glucose 6-phosphate ⇌ Beta D glucose 6 phosphate C6H11O9P  (cytosol)
   Genes: ABAYE3801

4. Glucose 6 phosphate isomerase, EC 5.3.1.9
   Beta D glucose 6 phosphate C6H11O9P ⇌ D-Fructose 6-phosphate  (cytosol)
   Genes: ABAYE3801

5. Glucose-6-phosphate isomerase, EC 5.3.1.9
   D-Glucose 6-phosphate ⇌ D-Fructose 6-phosphate  (cytosol)
   Genes: ABAYE3801

6. Fructose-bisphosphatase, EC 3.1.3.11
   D-Fructose 1,6-bisphosphate + H2O → D-Fructose 6-phosphate + Phosphate  (cytosol)
   Genes: ABAYE0899

7. Fructose-bisphosphate aldolase, EC 4.1.2.13
   D-Fructose 1,6-bisphosphate ⇌ Dihydroxyacetone phosphate + Glyceraldehyde 3-phosphate  (cytosol)
   Genes: ABAYE2088

8. Triose-phosphate isomerase, EC 5.3.1.1
   Dihydroxyacetone phosphate ⇌ Glyceraldehyde 3-phosphate  (cytosol)
   Genes: ABAYE3443

9. Glyceraldehyde-3-phosphate dehydrogenase, EC 1.2.1.12, 1.2.1.59
   Glyceraldehyde 3-phosphate + NAD+ + Phosphate ⇌ 3-Phospho-D-glyceroyl phosphate + H+ + NADH  (cytosol)
   Genes: ABAYE0958

10. Phosphoglycerate kinase, EC 2.7.2.3
   3-Phospho-D-glycerate + ATP C10H12N5O13P3 ⇌ 3-Phospho-D-glyceroyl phosphate + ADP C10H12N5O10P2  (cytosol)
   Genes: ABAYE2090

11. Phosphoglycerate mutase, EC 5.4.2.1, 5.4.2.11, 5.4.2.12
   D-Glycerate 2-phosphate ⇌ 3-Phospho-D-glycerate  (cytosol)
   Genes: ABAYE3537

12. Enolase, EC 4.2.1.11
   D-Glycerate 2-phosphate ⇌ H2O + Phosphoenolpyruvate  (cytosol)
   Genes: ABAYE1669

13. Alcohol dehydrogenase (ethanol), EC 1.1.1.1, 1.1.1.71
   Ethanol + NAD+ ⇌ Acetaldehyde + H+ + NADH  (cytosol)
   Genes: ABAYE0763 or ABAYE1463 or ABAYE1522 or ABAYE1861 or p2ABAYE0004 or p3ABAYE0020 or p3ABAYE0024

14. Aldehyde dehydrogenase (acetaldehyde, NAD), EC 1.2.1.3, 1.2.1.5
   Acetaldehyde + H2O + NAD+ → Acetate + 2 H+ + NADH  (cytosol)
   Genes: ABAYE1028 or ABAYE1460 or ABAYE2333 or ABAYE2837

15. Acetyl-CoA synthetase, EC 6.2.1.1
   Acetate + ATP C10H12N5O13P3 + CoA ⇌ Acetyl-CoA + AMP C10H12N5O7P + Diphosphate  (cytosol)
   Genes: ABAYE0179 or ABAYE1413 or ABAYE3766

16. Pyruvate dehydrogenase (dihydrolipoamide) reversible, EC 2.3.1.12, 2.3.1.168
   S-Acetyldihydrolipoamide + CoA ⇌ Acetyl-CoA + Dihydrolipoamide C8H17NOS2  (cytosol)
   Genes: ABAYE0158 or ABAYE1946

17. Pyruvate dehydrogenase (dihydrolipoamide dehydrogenase) reversible, EC 1.8.1, 1.8.1.4
   Dihydrolipoamide C8H17NOS2 + NAD+ → H+ + Lipoamide C8H15NOS2 + NADH  (cytosol)
   Genes: ABAYE0505 or ABAYE0782 or ABAYE1945

Genes: ABAYE2829, ABAYE3801, ABAYE2928, ABAYE3800, ABAYE0899, ABAYE2088, ABAYE3443, ABAYE0958, ABAYE2090, ABAYE3537, ABAYE1669, ABAYE0179, ABAYE1413, ABAYE3766, ABAYE1028, ABAYE1460, ABAYE2333, ABAYE2837, ABAYE0763, ABAYE1463, ABAYE1522, ABAYE1861, p2ABAYE0004, p3ABAYE0020, p3ABAYE0024, ABAYE0158, ABAYE1946, ABAYE0505, ABAYE0782, ABAYE1945

Subsystem: Glycolysis/ Gluconeogenesis